Phenylalanine, tyrosine and tryptophan biosynthesis in Homo sapiens (part 2 of 2)
Subsystem of ecModel_batch (SysBioChalmers/EnzymeConstrained_humanModels), a genome-scale metabolic model of Homo sapiens. It holds 260 reactions and 65 genes.

142. (reversible) (No12) (HMR_6815_REVNo12)
   2.0276e-07 prot_P28161 [extracellular] + pmet_HMR_6815_REV [cytosol] => 5-S-glutathionyl-aminochrome reduced [cytosol]
   Genes: GSTM2

143. (reversible) (No13) (HMR_6815_REVNo13)
   2.0276e-07 prot_P08263 [extracellular] + pmet_HMR_6815_REV [cytosol] => 5-S-glutathionyl-aminochrome reduced [cytosol]
   Genes: GSTA1

144. (reversible) (No14) (HMR_6815_REVNo14)
   2.0276e-07 prot_P09210 [extracellular] + pmet_HMR_6815_REV [cytosol] => 5-S-glutathionyl-aminochrome reduced [cytosol]
   Genes: GSTA2

145. (No1) (HMR_6740No1)
   salsolinol-1-carboxylate [cytosol] + 0.00011201 prot_P20711 [extracellular] => 1,2-dehydrosalsolinol [cytosol] + CO2 [cytosol] + 2 H+ [cytosol]
   Genes: DDC

146. (arm) (arm_HMR_6736)
   salsolinol + SAM => pmet_HMR_6736  (cytosol)
   Genes: COMT or LRRC51

147. (No1) (HMR_6736No1)
   0.00028058 prot_P21964 [extracellular] + pmet_HMR_6736 [cytosol] => N-methylsalsolinol [cytosol] + SAH [cytosol]
   Genes: COMT

148. (No2) (HMR_6736No2)
   0.00028058 prot_Q8WZ04 [extracellular] + pmet_HMR_6736 [cytosol] => N-methylsalsolinol [cytosol] + SAH [cytosol]
   Genes: LRRC51

149. (arm) (arm_HMR_6745)
   adrenaline + H2O + O2 => pmet_HMR_6745  (cytosol)
   Genes: MAOB or MAOA

150. (No1) (HMR_6745No1)
   5.144e-05 prot_P27338 [extracellular] + pmet_HMR_6745 [cytosol] => 3,4-dihydroxymandelaldehyde [cytosol] + H2O2 [cytosol] + methylamine [cytosol]
   Genes: MAOB

151. (arm) (arm_HMR_6753)
   3,4-dihydroxymandelaldehyde + H2O + NAD+ => pmet_HMR_6753  (cytosol)
   Genes: ALDH3B1 or ALDH3A1

152. (No1) (HMR_6753No1)
   6.132e-06 prot_P43353 [extracellular] + pmet_HMR_6753 [cytosol] => 3,4-dihydroxymandelate [cytosol] + H+ [cytosol] + NADH [cytosol]
   Genes: ALDH3B1

153. (arm) (arm_HMR_6755)
   3,4-dihydroxymandelate + SAM => pmet_HMR_6755  (cytosol)
   Genes: COMT or LRRC51

154. (No1) (HMR_6755No1)
   0.00028058 prot_P21964 [extracellular] + pmet_HMR_6755 [cytosol] => SAH [cytosol] + vanillylmandelate [cytosol]
   Genes: COMT

155. (reversible) (arm) (arm_HMR_6755_REV)
   SAH + vanillylmandelate => pmet_HMR_6755_REV  (cytosol)
   Genes: COMT or LRRC51

156. (reversible) (No1) (HMR_6755_REVNo1)
   0.00028058 prot_P21964 [extracellular] + pmet_HMR_6755_REV [cytosol] => 3,4-dihydroxymandelate [cytosol] + SAM [cytosol]
   Genes: COMT

157. (reversible) (No2) (HMR_6755_REVNo2)
   0.00028058 prot_Q8WZ04 [extracellular] + pmet_HMR_6755_REV [cytosol] => 3,4-dihydroxymandelate [cytosol] + SAM [cytosol]
   Genes: LRRC51

158. (No2) (HMR_6755No2)
   0.00028058 prot_Q8WZ04 [extracellular] + pmet_HMR_6755 [cytosol] => SAH [cytosol] + vanillylmandelate [cytosol]
   Genes: LRRC51

159. (No2) (HMR_6753No2)
   6.132e-06 prot_P30838 [extracellular] + pmet_HMR_6753 [cytosol] => 3,4-dihydroxymandelate [cytosol] + H+ [cytosol] + NADH [cytosol]
   Genes: ALDH3A1

160. (arm) (arm_HMR_6754)
   3,4-dihydroxymandelaldehyde + H2O + NADP+ => pmet_HMR_6754  (cytosol)
   Genes: ALDH3B1 or ALDH3A1

161. (No1) (HMR_6754No1)
   7.1592e-06 prot_P43353 [extracellular] + pmet_HMR_6754 [cytosol] => 3,4-dihydroxymandelate [cytosol] + H+ [cytosol] + NADPH [cytosol]
   Genes: ALDH3B1

162. (No2) (HMR_6754No2)
   7.1592e-06 prot_P30838 [extracellular] + pmet_HMR_6754 [cytosol] => 3,4-dihydroxymandelate [cytosol] + H+ [cytosol] + NADPH [cytosol]
   Genes: ALDH3A1

163. (arm) (arm_HMR_6756)
   3,4-dihydroxymandelaldehyde + H+ + NADH => pmet_HMR_6756  (cytosol)
   Genes: ADHFE1 or ADH6 or ADH5 or ADH4

164. (No1) (HMR_6756No1)
   0.0064977 prot_Q8IWW8 [extracellular] + pmet_HMR_6756 [cytosol] => 3,4-dihydroxyphenylethyleneglycol [cytosol] + NAD+ [cytosol]
   Genes: ADHFE1

165. (reversible) (arm) (arm_HMR_6756_REV)
   3,4-dihydroxyphenylethyleneglycol + NAD+ => pmet_HMR_6756_REV  (cytosol)
   Genes: ADHFE1 or ADH6 or ADH5 or ADH4

166. (reversible) (No1) (HMR_6756_REVNo1)
   0.0064977 prot_Q8IWW8 [extracellular] + pmet_HMR_6756_REV [cytosol] => 3,4-dihydroxymandelaldehyde [cytosol] + H+ [cytosol] + NADH [cytosol]
   Genes: ADHFE1

167. (reversible) (No2) (HMR_6756_REVNo2)
   0.00038742 prot_P28332 [extracellular] + pmet_HMR_6756_REV [cytosol] => 3,4-dihydroxymandelaldehyde [cytosol] + H+ [cytosol] + NADH [cytosol]
   Genes: ADH6

168. (reversible) (No3) (HMR_6756_REVNo3)
   1.5288e-07 prot_P11766 [extracellular] + pmet_HMR_6756_REV [cytosol] => 3,4-dihydroxymandelaldehyde [cytosol] + H+ [cytosol] + NADH [cytosol]
   Genes: ADH5

169. (reversible) (No4) (HMR_6756_REVNo4)
   0.00038742 prot_P08319 [extracellular] + pmet_HMR_6756_REV [cytosol] => 3,4-dihydroxymandelaldehyde [cytosol] + H+ [cytosol] + NADH [cytosol]
   Genes: ADH4

170. (No2) (HMR_6756No2)
   3.1281e-05 prot_P28332 [extracellular] + pmet_HMR_6756 [cytosol] => 3,4-dihydroxyphenylethyleneglycol [cytosol] + NAD+ [cytosol]
   Genes: ADH6

171. (No3) (HMR_6756No3)
   5.4466e-07 prot_P11766 [extracellular] + pmet_HMR_6756 [cytosol] => 3,4-dihydroxyphenylethyleneglycol [cytosol] + NAD+ [cytosol]
   Genes: ADH5

172. (No4) (HMR_6756No4)
   3.1281e-05 prot_P08319 [extracellular] + pmet_HMR_6756 [cytosol] => 3,4-dihydroxyphenylethyleneglycol [cytosol] + NAD+ [cytosol]
   Genes: ADH4

173. (No2) (HMR_6745No2)
   5.144e-05 prot_P21397 [extracellular] + pmet_HMR_6745 [cytosol] => 3,4-dihydroxymandelaldehyde [cytosol] + H2O2 [cytosol] + methylamine [cytosol]
   Genes: MAOA

174. (arm) (arm_HMR_6746)
   adrenaline + SAM => pmet_HMR_6746  (cytosol)
   Genes: COMT or LRRC51

175. (No1) (HMR_6746No1)
   0.00028058 prot_P21964 [extracellular] + pmet_HMR_6746 [cytosol] => L-metanephrine [cytosol] + SAH [cytosol]
   Genes: COMT

176. (arm) (arm_HMR_6747)
   H2O + L-metanephrine + O2 => pmet_HMR_6747  (cytosol)
   Genes: MAOB or MAOA

177. (No1) (HMR_6747No1)
   5.144e-05 prot_P27338 [extracellular] + pmet_HMR_6747 [cytosol] => 3-methoxy-4-hydroxyphenylglycolaldehyde [cytosol] + H2O2 [cytosol] + methylamine [cytosol]
   Genes: MAOB

178. (arm) (arm_HMR_6748)
   3-methoxy-4-hydroxyphenylglycolaldehyde + H2O + NAD+ => pmet_HMR_6748  (cytosol)
   Genes: ALDH3B1 or ALDH3A1

179. (No1) (HMR_6748No1)
   6.132e-06 prot_P43353 [extracellular] + pmet_HMR_6748 [cytosol] => H+ [cytosol] + NADH [cytosol] + vanillylmandelate [cytosol]
   Genes: ALDH3B1

180. (No2) (HMR_6748No2)
   6.132e-06 prot_P30838 [extracellular] + pmet_HMR_6748 [cytosol] => H+ [cytosol] + NADH [cytosol] + vanillylmandelate [cytosol]
   Genes: ALDH3A1

181. (arm) (arm_HMR_6749)
   3-methoxy-4-hydroxyphenylglycolaldehyde + H2O + NADP+ => pmet_HMR_6749  (cytosol)
   Genes: ALDH3B1 or ALDH3A1

182. (No1) (HMR_6749No1)
   7.1592e-06 prot_P43353 [extracellular] + pmet_HMR_6749 [cytosol] => H+ [cytosol] + NADPH [cytosol] + vanillylmandelate [cytosol]
   Genes: ALDH3B1

183. (No2) (HMR_6749No2)
   7.1592e-06 prot_P30838 [extracellular] + pmet_HMR_6749 [cytosol] => H+ [cytosol] + NADPH [cytosol] + vanillylmandelate [cytosol]
   Genes: ALDH3A1

184. (No2) (HMR_6747No2)
   5.144e-05 prot_P21397 [extracellular] + pmet_HMR_6747 [cytosol] => 3-methoxy-4-hydroxyphenylglycolaldehyde [cytosol] + H2O2 [cytosol] + methylamine [cytosol]
   Genes: MAOA

185. (No2) (HMR_6746No2)
   0.00028058 prot_Q8WZ04 [extracellular] + pmet_HMR_6746 [cytosol] => L-metanephrine [cytosol] + SAH [cytosol]
   Genes: LRRC51

186. (arm) (arm_HMR_6750)
   noradrenaline + SAM => pmet_HMR_6750  (cytosol)
   Genes: COMT or LRRC51

187. (No1) (HMR_6750No1)
   0.00028058 prot_P21964 [extracellular] + pmet_HMR_6750 [cytosol] => normetanephrine [cytosol] + SAH [cytosol]
   Genes: COMT

188. (arm) (arm_HMR_6751)
   H2O + normetanephrine + O2 => pmet_HMR_6751  (cytosol)
   Genes: MAOB or MAOA

189. (No1) (HMR_6751No1)
   5.144e-05 prot_P27338 [extracellular] + pmet_HMR_6751 [cytosol] => 3-methoxy-4-hydroxyphenylglycolaldehyde [cytosol] + H2O2 [cytosol] + NH3 [cytosol]
   Genes: MAOB

190. (No2) (HMR_6751No2)
   5.144e-05 prot_P21397 [extracellular] + pmet_HMR_6751 [cytosol] => 3-methoxy-4-hydroxyphenylglycolaldehyde [cytosol] + H2O2 [cytosol] + NH3 [cytosol]
   Genes: MAOA

191. (No2) (HMR_6750No2)
   0.00028058 prot_Q8WZ04 [extracellular] + pmet_HMR_6750 [cytosol] => normetanephrine [cytosol] + SAH [cytosol]
   Genes: LRRC51

192. (arm) (arm_HMR_6752)
   H2O + noradrenaline + O2 => pmet_HMR_6752  (cytosol)
   Genes: MAOB or MAOA

193. (No1) (HMR_6752No1)
   5.144e-05 prot_P27338 [extracellular] + pmet_HMR_6752 [cytosol] => 3,4-dihydroxymandelaldehyde [cytosol] + H2O2 [cytosol] + NH3 [cytosol]
   Genes: MAOB

194. (No2) (HMR_6752No2)
   5.144e-05 prot_P21397 [extracellular] + pmet_HMR_6752 [cytosol] => 3,4-dihydroxymandelaldehyde [cytosol] + H2O2 [cytosol] + NH3 [cytosol]
   Genes: MAOA

195. (No1) (HMR_7628No1)
   O2 [cytosol] + phenylalanine [cytosol] + 1.3275e-08 prot_P30041 [extracellular] => 2-phenylacetamide [cytosol] + CO2 [cytosol] + H2O [cytosol]
   Genes: PRDX6

196. (No1) (HMR_7756No1)
   2-phenylacetamide [cytosol] + H2O [cytosol] + 3.0864e-05 prot_Q6GMR7 [extracellular] => NH3 [cytosol] + phenylacetate [cytosol]
   Genes: FAAH2

197. (No1) (HMR_8539No1)
   O2 [cytosol] + phenylalanine [cytosol] + tetrahydrobiopterin [cytosol] + 4.2215e-05 prot_P00439 [extracellular] => 4alpha-hydroxytetrahydrobiopterin [cytosol] + tyrosine [cytosol]
   Genes: PAH

198. (arm) (arm_HMR_6800)
   3,5,3,5-tetraiodo-L-thyronine-beta-D-glucuronoside + UDP => pmet_HMR_6800  (cytosol)
   Genes: UGT2B10 or UGT2A3 or UGT2B7 or UGT1A1

199. (No1) (HMR_6800No1)
   pmet_HMR_6800 [cytosol] + 1.9399e-07 prot_P36537 [extracellular] => thyroxine [cytosol] + UDP-glucuronate [cytosol]
   Genes: UGT2B10

200. (reversible) (arm) (arm_HMR_6800_REV)
   thyroxine + UDP-glucuronate => pmet_HMR_6800_REV  (cytosol)
   Genes: UGT2B10 or UGT2A3 or UGT2B7 or UGT1A1

201. (reversible) (No1) (HMR_6800_REVNo1)
   1.9399e-07 prot_P36537 [extracellular] + pmet_HMR_6800_REV [cytosol] => 3,5,3,5-tetraiodo-L-thyronine-beta-D-glucuronoside [cytosol] + UDP [cytosol]
   Genes: UGT2B10

202. (reversible) (No2) (HMR_6800_REVNo2)
   1.9399e-07 prot_Q6UWM9 [extracellular] + pmet_HMR_6800_REV [cytosol] => 3,5,3,5-tetraiodo-L-thyronine-beta-D-glucuronoside [cytosol] + UDP [cytosol]
   Genes: UGT2A3

203. (reversible) (No3) (HMR_6800_REVNo3)
   1.9399e-07 prot_P16662 [extracellular] + pmet_HMR_6800_REV [cytosol] => 3,5,3,5-tetraiodo-L-thyronine-beta-D-glucuronoside [cytosol] + UDP [cytosol]
   Genes: UGT2B7

204. (reversible) (No4) (HMR_6800_REVNo4)
   1.9399e-07 prot_P22309 [extracellular] + pmet_HMR_6800_REV [cytosol] => 3,5,3,5-tetraiodo-L-thyronine-beta-D-glucuronoside [cytosol] + UDP [cytosol]
   Genes: UGT1A1

205. (reversible) (No1) (HMR_6854_REVNo1)
   NADPH [cytosol] + thyroxine [cytosol] + 2.6882 prot_P49895 [extracellular] => iodide [cytosol] + NADP+ [cytosol] + triiodothyronine [cytosol]
   Genes: DIO1

206. (No1) (HMR_6826No1)
   3,3-diiodo-L-thyronine [cytosol] + iodide [cytosol] + NADP+ [cytosol] + 2.6882 prot_P49895 [extracellular] => NADPH [cytosol] + triiodothyronine [cytosol]
   Genes: DIO1

207. (No1) (HMR_6854No1)
   iodide [cytosol] + NADP+ [cytosol] + triiodothyronine [cytosol] + 2.6882 prot_P49895 [extracellular] => NADPH [cytosol] + thyroxine [cytosol]
   Genes: DIO1

208. (reversible) (No1) (HMR_6826_REVNo1)
   NADPH [cytosol] + triiodothyronine [cytosol] + 2.6882 prot_P49895 [extracellular] => 3,3-diiodo-L-thyronine [cytosol] + iodide [cytosol] + NADP+ [cytosol]
   Genes: DIO1

209. (arm) (arm_HMR_6829)
   3,3-diiodo-L-thyronine + PAPS => pmet_HMR_6829  (cytosol)
   Genes: NDST1 or CHST10 or HS6ST1 or CHST7 or HS2ST1 or CHST9 or GAL3ST2 or NDST2 or SULT1C2

210. (No1) (HMR_6829No1)
   pmet_HMR_6829 [cytosol] + 8.8113e-05 prot_P52848 [extracellular] => 3,3-diiodo-L-thyronine-4-O-sulfate [cytosol] + PAP [cytosol]
   Genes: NDST1

211. (No1) (HMR_6831No1)
   3,3-diiodo-L-thyronine-4-O-sulfate [cytosol] + H2O [cytosol] + 4.2867e-05 prot_P08842 [extracellular] => 3,3-diiodo-L-thyronine [cytosol] + sulfate [cytosol]
   Genes: STS

212. (No1) (HMR_6834No1)
   3,3-diiodo-L-thyronine [cytosol] + iodide [cytosol] + NADP+ [cytosol] + 2.6882 prot_P49895 [extracellular] => NADPH [cytosol] + reverse triiodthyronine [cytosol]
   Genes: DIO1

213. (No1) (HMR_6838No1)
   PAPS [cytosol] + reverse triiodthyronine [cytosol] + 0.00053419 prot_O00338 [extracellular] => 3,5,3-triiodothyronine-4-sulfate [cytosol] + PAP [cytosol]
   Genes: SULT1C2

214. (No1) (HMR_6839No1)
   3,5,3-triiodothyronine-4-sulfate [cytosol] + H2O [cytosol] + 4.2867e-05 prot_P08842 [extracellular] => reverse triiodthyronine [cytosol] + sulfate [cytosol]
   Genes: STS

215. (reversible) (No1) (HMR_6834_REVNo1)
   NADPH [cytosol] + reverse triiodthyronine [cytosol] + 2.6882 prot_P49895 [extracellular] => 3,3-diiodo-L-thyronine [cytosol] + iodide [cytosol] + NADP+ [cytosol]
   Genes: DIO1

216. (reversible) (arm) (arm_HMR_6836_REV)
   reverse triiodthyronine + UDP-glucuronate => pmet_HMR_6836_REV  (cytosol)
   Genes: UGT2B10 or UGT2A3 or UGT2B7 or UGT1A1

217. (reversible) (No1) (HMR_6836_REVNo1)
   1.9399e-07 prot_P36537 [extracellular] + pmet_HMR_6836_REV [cytosol] => 3,3,5-triiodo-L-thyronine-beta-D-glucuronoside [cytosol] + UDP [cytosol]
   Genes: UGT2B10

218. (arm) (arm_HMR_6836)
   3,3,5-triiodo-L-thyronine-beta-D-glucuronoside + UDP => pmet_HMR_6836  (cytosol)
   Genes: UGT2B10 or UGT2A3 or UGT2B7 or UGT1A1

219. (No1) (HMR_6836No1)
   1.9399e-07 prot_P36537 [extracellular] + pmet_HMR_6836 [cytosol] => reverse triiodthyronine [cytosol] + UDP-glucuronate [cytosol]
   Genes: UGT2B10

220. (No2) (HMR_6836No2)
   1.9399e-07 prot_Q6UWM9 [extracellular] + pmet_HMR_6836 [cytosol] => reverse triiodthyronine [cytosol] + UDP-glucuronate [cytosol]
   Genes: UGT2A3

221. (No3) (HMR_6836No3)
   1.9399e-07 prot_P16662 [extracellular] + pmet_HMR_6836 [cytosol] => reverse triiodthyronine [cytosol] + UDP-glucuronate [cytosol]
   Genes: UGT2B7

222. (No4) (HMR_6836No4)
   1.9399e-07 prot_P22309 [extracellular] + pmet_HMR_6836 [cytosol] => reverse triiodthyronine [cytosol] + UDP-glucuronate [cytosol]
   Genes: UGT1A1

223. (reversible) (No2) (HMR_6836_REVNo2)
   1.9399e-07 prot_Q6UWM9 [extracellular] + pmet_HMR_6836_REV [cytosol] => 3,3,5-triiodo-L-thyronine-beta-D-glucuronoside [cytosol] + UDP [cytosol]
   Genes: UGT2A3

224. (reversible) (No3) (HMR_6836_REVNo3)
   1.9399e-07 prot_P16662 [extracellular] + pmet_HMR_6836_REV [cytosol] => 3,3,5-triiodo-L-thyronine-beta-D-glucuronoside [cytosol] + UDP [cytosol]
   Genes: UGT2B7

225. (reversible) (No4) (HMR_6836_REVNo4)
   1.9399e-07 prot_P22309 [extracellular] + pmet_HMR_6836_REV [cytosol] => 3,3,5-triiodo-L-thyronine-beta-D-glucuronoside [cytosol] + UDP [cytosol]
   Genes: UGT1A1

226. (No2) (HMR_6829No2)
   pmet_HMR_6829 [cytosol] + 0.00053419 prot_O43529 [extracellular] => 3,3-diiodo-L-thyronine-4-O-sulfate [cytosol] + PAP [cytosol]
   Genes: CHST10

227. (No3) (HMR_6829No3)
   pmet_HMR_6829 [cytosol] + 0.00053419 prot_O60243 [extracellular] => 3,3-diiodo-L-thyronine-4-O-sulfate [cytosol] + PAP [cytosol]
   Genes: HS6ST1

228. (No4) (HMR_6829No4)
   pmet_HMR_6829 [cytosol] + 1.0769 prot_Q9NS84 [extracellular] => 3,3-diiodo-L-thyronine-4-O-sulfate [cytosol] + PAP [cytosol]
   Genes: CHST7

229. (No5) (HMR_6829No5)
   pmet_HMR_6829 [cytosol] + 0.00053419 prot_Q7LGA3 [extracellular] => 3,3-diiodo-L-thyronine-4-O-sulfate [cytosol] + PAP [cytosol]
   Genes: HS2ST1

230. (No6) (HMR_6829No6)
   pmet_HMR_6829 [cytosol] + 0.00053419 prot_Q7L1S5 [extracellular] => 3,3-diiodo-L-thyronine-4-O-sulfate [cytosol] + PAP [cytosol]
   Genes: CHST9

231. (No7) (HMR_6829No7)
   pmet_HMR_6829 [cytosol] + 0.00053419 prot_Q9H3Q3 [extracellular] => 3,3-diiodo-L-thyronine-4-O-sulfate [cytosol] + PAP [cytosol]
   Genes: GAL3ST2

232. (No8) (HMR_6829No8)
   pmet_HMR_6829 [cytosol] + 8.8113e-05 prot_P52849 [extracellular] => 3,3-diiodo-L-thyronine-4-O-sulfate [cytosol] + PAP [cytosol]
   Genes: NDST2

233. (No9) (HMR_6829No9)
   pmet_HMR_6829 [cytosol] + 0.00053419 prot_O00338 [extracellular] => 3,3-diiodo-L-thyronine-4-O-sulfate [cytosol] + PAP [cytosol]
   Genes: SULT1C2

234. (No2) (HMR_6800No2)
   pmet_HMR_6800 [cytosol] + 1.9399e-07 prot_Q6UWM9 [extracellular] => thyroxine [cytosol] + UDP-glucuronate [cytosol]
   Genes: UGT2A3

235. (No3) (HMR_6800No3)
   pmet_HMR_6800 [cytosol] + 1.9399e-07 prot_P16662 [extracellular] => thyroxine [cytosol] + UDP-glucuronate [cytosol]
   Genes: UGT2B7

236. (No4) (HMR_6800No4)
   pmet_HMR_6800 [cytosol] + 1.9399e-07 prot_P22309 [extracellular] => thyroxine [cytosol] + UDP-glucuronate [cytosol]
   Genes: UGT1A1

237. (arm) (arm_HMR_6801)
   thyroxine + UDP-glucuronate => pmet_HMR_6801  (endoplasmic reticulum)
   Genes: UGT2B10 or UGT2A3 or UGT2B7 or UGT1A1

238. (No1) (HMR_6801No1)
   1.9399e-07 prot_P36537 [extracellular] + pmet_HMR_6801 [endoplasmic reticulum] => 3,5,3,5-tetraiodo-L-thyronine-beta-D-glucuronoside [endoplasmic reticulum] + UDP [endoplasmic reticulum]
   Genes: UGT2B10

239. (No2) (HMR_6801No2)
   1.9399e-07 prot_Q6UWM9 [extracellular] + pmet_HMR_6801 [endoplasmic reticulum] => 3,5,3,5-tetraiodo-L-thyronine-beta-D-glucuronoside [endoplasmic reticulum] + UDP [endoplasmic reticulum]
   Genes: UGT2A3

240. (No3) (HMR_6801No3)
   1.9399e-07 prot_P16662 [extracellular] + pmet_HMR_6801 [endoplasmic reticulum] => 3,5,3,5-tetraiodo-L-thyronine-beta-D-glucuronoside [endoplasmic reticulum] + UDP [endoplasmic reticulum]
   Genes: UGT2B7

241. (No4) (HMR_6801No4)
   1.9399e-07 prot_P22309 [extracellular] + pmet_HMR_6801 [endoplasmic reticulum] => 3,5,3,5-tetraiodo-L-thyronine-beta-D-glucuronoside [endoplasmic reticulum] + UDP [endoplasmic reticulum]
   Genes: UGT1A1

242. (No1) (HMR_6827No1)
   3,3-diiodo-L-thyronine [endoplasmic reticulum] + iodide [endoplasmic reticulum] + NADP+ [endoplasmic reticulum] + 2.6882 prot_P49895 [extracellular] => NADPH [endoplasmic reticulum] + triiodothyronine [endoplasmic reticulum]
   Genes: DIO1

243. (No1) (HMR_6855No1)
   iodide [endoplasmic reticulum] + NADP+ [endoplasmic reticulum] + triiodothyronine [endoplasmic reticulum] + 2.6882 prot_P49895 [extracellular] => NADPH [endoplasmic reticulum] + thyroxine [endoplasmic reticulum]
   Genes: DIO1

244. (reversible) (No1) (HMR_6855_REVNo1)
   NADPH [endoplasmic reticulum] + thyroxine [endoplasmic reticulum] + 2.6882 prot_P49895 [extracellular] => iodide [endoplasmic reticulum] + NADP+ [endoplasmic reticulum] + triiodothyronine [endoplasmic reticulum]
   Genes: DIO1

245. (No1) (HMR_6835No1)
   3,3-diiodo-L-thyronine [endoplasmic reticulum] + iodide [endoplasmic reticulum] + NADP+ [endoplasmic reticulum] + 2.6882 prot_P49895 [extracellular] => NADPH [endoplasmic reticulum] + reverse triiodthyronine [endoplasmic reticulum]
   Genes: DIO1

246. (arm) (arm_HMR_6837)
   reverse triiodthyronine + UDP-glucuronate => pmet_HMR_6837  (endoplasmic reticulum)
   Genes: UGT2B10 or UGT2A3 or UGT2B7 or UGT1A1

247. (No1) (HMR_6837No1)
   1.9399e-07 prot_P36537 [extracellular] + pmet_HMR_6837 [endoplasmic reticulum] => 3,3,5-triiodo-L-thyronine-beta-D-glucuronoside [endoplasmic reticulum] + UDP [endoplasmic reticulum]
   Genes: UGT2B10

248. (No2) (HMR_6837No2)
   1.9399e-07 prot_Q6UWM9 [extracellular] + pmet_HMR_6837 [endoplasmic reticulum] => 3,3,5-triiodo-L-thyronine-beta-D-glucuronoside [endoplasmic reticulum] + UDP [endoplasmic reticulum]
   Genes: UGT2A3

249. (No3) (HMR_6837No3)
   1.9399e-07 prot_P16662 [extracellular] + pmet_HMR_6837 [endoplasmic reticulum] => 3,3,5-triiodo-L-thyronine-beta-D-glucuronoside [endoplasmic reticulum] + UDP [endoplasmic reticulum]
   Genes: UGT2B7

250. (No4) (HMR_6837No4)
   1.9399e-07 prot_P22309 [extracellular] + pmet_HMR_6837 [endoplasmic reticulum] => 3,3,5-triiodo-L-thyronine-beta-D-glucuronoside [endoplasmic reticulum] + UDP [endoplasmic reticulum]
   Genes: UGT1A1

251. (reversible) (No1) (HMR_6835_REVNo1)
   NADPH [endoplasmic reticulum] + reverse triiodthyronine [endoplasmic reticulum] + 2.6882 prot_P49895 [extracellular] => 3,3-diiodo-L-thyronine [endoplasmic reticulum] + iodide [endoplasmic reticulum] + NADP+ [endoplasmic reticulum]
   Genes: DIO1

252. (No1) (HMR_6841No1)
   3,5-diiodo-L-thyronine [endoplasmic reticulum] + iodide [endoplasmic reticulum] + NADP+ [endoplasmic reticulum] + 2.6882 prot_P49895 [extracellular] => NADPH [endoplasmic reticulum] + triiodothyronine [endoplasmic reticulum]
   Genes: DIO1

253. (reversible) (No1) (HMR_6827_REVNo1)
   NADPH [endoplasmic reticulum] + triiodothyronine [endoplasmic reticulum] + 2.6882 prot_P49895 [extracellular] => 3,3-diiodo-L-thyronine [endoplasmic reticulum] + iodide [endoplasmic reticulum] + NADP+ [endoplasmic reticulum]
   Genes: DIO1

254. (reversible) (No1) (HMR_6849_REVNo1)
   3-monoiodo-L-thyronine [endoplasmic reticulum] + iodide [endoplasmic reticulum] + NADP+ [endoplasmic reticulum] + 2.6882 prot_P49895 [extracellular] => 3,5-diiodo-L-thyronine [endoplasmic reticulum] + NADPH [endoplasmic reticulum]
   Genes: DIO1

255. (No1) (HMR_6849No1)
   3,5-diiodo-L-thyronine [endoplasmic reticulum] + NADPH [endoplasmic reticulum] + 2.6882 prot_P49895 [extracellular] => 3-monoiodo-L-thyronine [endoplasmic reticulum] + iodide [endoplasmic reticulum] + NADP+ [endoplasmic reticulum]
   Genes: DIO1

256. (reversible) (No1) (HMR_6841_REVNo1)
   NADPH [endoplasmic reticulum] + triiodothyronine [endoplasmic reticulum] + 2.6882 prot_P49895 [extracellular] => 3,5-diiodo-L-thyronine [endoplasmic reticulum] + iodide [endoplasmic reticulum] + NADP+ [endoplasmic reticulum]
   Genes: DIO1

257. (No1) (HMR_6844No1)
   3,5-diiodo-L-thyronine [cytosol] + PAPS [cytosol] + 0.00053419 prot_O00338 [extracellular] => 3,5-diiodo-L-thyronine-4-O-sulfate [cytosol] + PAP [cytosol]
   Genes: SULT1C2

258. (No1) (HMR_6845No1)
   3,5-diiodo-L-thyronine-4-O-sulfate [cytosol] + H2O [cytosol] + 4.2867e-05 prot_P08842 [extracellular] => 3,5-diiodo-L-thyronine [cytosol] + sulfate [cytosol]
   Genes: STS

259. (No1) (HMR_6850No1)
   3-monoiodo-L-thyronine [cytosol] + PAPS [cytosol] + 0.00053419 prot_O00338 [extracellular] => 3-monoiodo-L-thyronine-4-O-sulfate [cytosol] + PAP [cytosol]
   Genes: SULT1C2

260. (No1) (HMR_6851No1)
   3-monoiodo-L-thyronine-4-O-sulfate [cytosol] + H2O [cytosol] + 4.2867e-05 prot_P08842 [extracellular] => 3-monoiodo-L-thyronine [cytosol] + sulfate [cytosol]
   Genes: STS